One subsystem of KBase model GCF_000009365.1, a genome-scale metabolic model of Alcanivorax borkumensis SK2: 3 reactions and 3 genes.
The model file names no subsystems; reactions are grouped by the subsystem or pathway that their identifiers have in BiGG, VMH, KEGG or MetaCyc, so a group may be only a fragment of its pathway.

- ATP + L-Alanine + UDP-MurNAc => ADP + Phosphate + H+ + UDP-N-acetylmuramoyl-L-alanine in the cytosol. UDP-N-acetylmuramate:L-alanine ligase (ADP-forming) (EC 6.3.2.8), encoded by ABO_RS03095.
- ATP + D-Glutamate + UDP-N-acetylmuramoyl-L-alanine => ADP + Phosphate + H+ + UDP-N-acetylmuramoyl-L-alanyl-D-glutamate in the cytosol. UDP-N-acetylmuramoyl-L-alanine:D-glutamate ligase(ADP-forming) (EC 6.3.2.9), encoded by ABO_RS03080.
- L-Glutamate <=> D-Glutamate in the cytosol. glutamate racemase (EC 5.1.1.3), encoded by ABO_RS12115.

Genes: ABO_RS03095, ABO_RS03080, ABO_RS12115

Subsystem: D-Glutamine and D-glutamate metabolism